One subsystem of workspaceFinalTests12thSep (franciscozorrilla/Chalmers-iGEM2018), a genome-scale metabolic model of an organism or community that the file does not name: 15 reactions and 17 genes.

reaction | equation | compartment | EC | gene rule | PMID
aspartate kinase | ATP + L-aspartate => 4-phospho-L-aspartate + ADP | system | 2.7.2.4 | KQC44364.1 | -
aspartate-semialdehyde dehydrogenase | 4-phospho-L-aspartate + H+ + NADPH => L-aspartate 4-semialdehyde + NADP(+) + phosphate | system | 1.2.1.11 | KQC44820.1 | -
homoserine dehydrogenase (NADH) | H+ + L-aspartate 4-semialdehyde + NADH => L-homoserine + NAD | system | 1.1.1.3 | KQC42848.1 | -
homoserine dehydrogenase (NADP) | H+ + L-aspartate 4-semialdehyde + NADPH => L-homoserine + NADP(+) | system | 1.1.1.3 | KQC42848.1 | -
2-aminoadipate transaminase | 2-oxoadipic acid + L-glutamate <=> 2-oxoglutarate + L-2-aminoadipate | system | 2.6.1.39, 2.6.1.57, 2.6.1.7 | KQC43024.1 or KQC44052.1 or KQC44463.1 | -
homocitrate synthase | 2-oxoglutarate + acetyl-CoA + H2O => coenzyme A + H+ + homocitrate | system | 2.3.3.14 | KQC45082.1 or KQC45128.1 | -
2-methylcitrate dehydratase | homocitrate <=> but-1-ene-1,2,4-tricarboxylic acid + H2O | system | 4.2.1.36 | KQC44750.1 | -
homoacontinate hydratase | but-1-ene-1,2,4-tricarboxylic acid + H2O <=> homoisocitrate | system | 4.2.1.36 | KQC42388.1 or KQC43149.1 or KQC44750.1 | -
homoisocitrate dehydrogenase | homoisocitrate + NAD => 2-oxoadipic acid + carbon dioxide + H+ + NADH | system | 1.1.1.87 | KQC41021.1 or KQC43295.1 | -
phenylalanine transaminase | 2-oxoglutarate + L-phenylalanine <=> keto-phenylpyruvate + L-glutamate | system | 2.6.1.39, 2.6.1.57 | KQC44052.1 | -
saccharopine dehydrogenase (NADP, L-glutamate forming) | H+ + L-allysine + L-glutamate + NADPH => H2O + L-saccharopine + NADP(+) | system | 1.5.1.10 | KQC41304.1 | -
saccharopine dehydrogenase (NAD, L-lysine forming) | H2O + L-saccharopine + NAD => 2-oxoglutarate + H+ + L-lysine + NADH | system | 1.5.1.7 | KQC43177.1 | -
tryptophan transaminase | 2-oxoglutarate + L-tryptophan => indole-3-pyruvate + L-glutamate | system | 2.6.1.39, 2.6.1.57 | KQC44052.1 | -
tyrosine transaminase | 3-(4-hydroxyphenyl)pyruvate + L-glutamate <=> 2-oxoglutarate + L-tyrosine | system | 2.6.1.39, 2.6.1.57 | KQC44052.1 | -
L-aminoadipate-semialdehyde dehydrogenase (NADPH) | ATP + H+ + L-2-aminoadipate + NADPH => AMP + diphosphate + L-allysine + NADP(+) | system | 1.2.1.31, 1.2.1.95, 2.7.8.7 | KQC45525.1 and KQC44011.1 | -

Genes: KQC43024.1, KQC44052.1, KQC44463.1, KQC44750.1, KQC44364.1, KQC44820.1, KQC42388.1, KQC43149.1, KQC45082.1, KQC45128.1, KQC41021.1, KQC43295.1, KQC42848.1, KQC45525.1, KQC44011.1, KQC43177.1, KQC41304.1

Subsystem: Lysine biosynthesis